Cardiolipin Biosynthesis CL(12:0/13:0/i-19:0/a-21:0) (SMP0616684)

Organism: Rattus norvegicus
Category: Metabolite Pathway / Metabolic
Propagated by homology from SMP0189884

Description
Cardiolipin (CL) is an important component of the inner mitochondrial membrane where it constitutes about 20% of the total lipid composition. It is essential for the optimal function of numerous enzymes that are involved in mitochondrial energy metabolism (Wikipedia). Cardiolipin biosynthesis occurs mainly in the mitochondria, but there also exists an alternative synthesis route for CDP-diacylglycerol that takes place in the endoplasmic reticulum. This second route may supplement this pathway. All membrane-localized enzymes are coloured dark green in the image. First, dihydroxyacetone phosphate (or glycerone phosphate) from glycolysis is used by the cytosolic enzyme glycerol-3-phosphate dehydrogenase [NAD(+)] to synthesize sn-glycerol 3-phosphate. Second, the mitochondrial outer membrane enzyme glycerol-3-phosphate acyltransferase esterifies an acyl-group to the sn-1 position of sn-glycerol 3-phosphate to form 1-acyl-sn-glycerol 3-phosphate (lysophosphatidic acid or LPA). Third, the enzyme 1-acyl-sn-glycerol-3-phosphate acyltransferase converts LPA into phosphatidic acid (PA or 1,2-diacyl-sn-glycerol 3-phosphate) by esterifying an acyl-group to the sn-2 position of the glycerol backbone. PA is then transferred to the inner mitochondrial membrane to continue cardiolipin synthesis. Fourth, magnesium-dependent phosphatidate cytidylyltransferase catalyzes the conversion of PA into CDP-diacylglycerol. Fifth, CDP-diacylglycerol--glycerol-3-phosphate 3-phosphatidyltransferase synthesizes phosphatidylglycerophosphate (PGP). Sixth, phosphatidylglycerophosphatase and protein-tyrosine phosphatase dephosphorylates PGP to form phosphatidylglycerol (PG). Last, cardiolipin synthase catalyzes the synthesis of cardiolipin by transferring a phosphatidyl group from a second CDP-diacylglycerol to PG. It requires a divalent metal cation cofactor.

References
PMID 15057822, PMID 22673903, PMID 15489334, PMID 15632090